One subsystem of Lactobacillus rhamnosus strain Lrh32 (Tjmoutinho/Lactobacillus), a genome-scale metabolic model of Lacticaseibacillus rhamnosus: 7 reactions and 6 genes.
The model file names no subsystems; reactions are grouped by the subsystem or pathway that their identifiers have in BiGG, VMH, KEGG or MetaCyc, so a group may be only a fragment of its pathway.

- 2-Oxoglutarate + L-Tyrosine <-> L-Glutamate + p-hydroxyphenylpyruvate in the cytosol. L-Tyrosine:2-oxoglutarate aminotransferase (EC 2.6.1.1, 2.6.1.5, 2.6.1.57), encoded by (47715_._139_._peg_._1217 or 47715_._139_._peg_._2394) or (47715_._139_._peg_._2776 or 47715_._139_._peg_._2985) or (47715_._139_._peg_._1261 or 47715_._139_._peg_._1272).
- S-Adenosyl-L-methionine + 2-Octaprenyl-6-methoxy-1,4-benzoquinone -> S-Adenosyl-homocysteine + H+ + 2-Octaprenyl-3-methyl-6-methoxy-1,4-benzoquinone in the cytosol. rxn03397_c (EC 2.1.1.201), no gene assigned.
- NADPH + O2 + H+ + 2-Octaprenyl-3-methyl-6-methoxy-1,4-benzoquinone -> H2O + NADP + 2-Octaprenyl-3-methyl-5-hydroxy-6-methoxy-1,4-benzoquinone in the cytosol. 2-Octaprenyl-3-methyl-6-methoxy-1,4-benzoquinone ,NADPH2:oxygen oxidoreductase (EC 1.14.13.-), no gene assigned.
- S-Adenosyl-L-methionine + 2-Octaprenyl-3-methyl-5-hydroxy-6-methoxy-1,4-benzoquinone -> S-Adenosyl-homocysteine + H+ + Ubiquinone-8 in the cytosol. 3-demethylubiquinone-9 3-o-methyltransferase (EC 2.1.1.64), no gene assigned.
- S-Adenosyl-L-methionine + 2-Octaprenyl-6-hydroxyphenol -> S-Adenosyl-homocysteine + H+ + 2-Octaprenyl-6-methoxyphenol in the cytosol. S-adenosyl-L-methionine:3-(all-trans-octaprenyl)benzene-1,2-diol 2-O-methyltransferase (EC 2.1.1.222), no gene assigned.
- 4-Hydroxybenzoate + Farnesylfarnesylgeraniol -> PPi + H+ + 3-Octaprenyl-4-hydroxybenzoate in the cytosol. all-trans-octaprenyl-diphosphate:4-hydroxybenzoate 3-octaprenyltransferase (EC 2.5.1.-, 2.5.1.39), no gene assigned.
- H+ + 3-Octaprenyl-4-hydroxybenzoate -> CO2 + 2-Octaprenylphenol in the cytosol. 3-octaprenyl-4-hydroxybenzoate carboxy-lyase (EC 4.1.1.-), no gene assigned.

Subsystem: Ubiquinone and other terpenoid-quinone biosynthesis